Cardiolipin Biosynthesis CL(i-14:0/i-14:0/24:0/24:0) (PW402212)

Organism: Homo sapiens
Category: Metabolic

Summary
Cardiolipin (CL) is an important component of the inner mitochondrial membrane where it constitutes about 20% of the total lipid composition. It is essential for the optimal function of numerous enzymes that are involved in mitochondrial energy metabolism (Wikipedia). Cardiolipin biosynthesis occurs mainly in the mitochondria, but there also exists an alternative synthesis route for CDP-diacylglycerol that takes place in the endoplasmic reticulum. This second route may supplement this pathway. All membrane-localized enzymes are coloured dark green in the image. First, dihydroxyacetone phosphate (or glycerone phosphate) from glycolysis is used by the cytosolic enzyme glycerol-3-phosphate dehydrogenase [NAD(+)] to synthesize sn-glycerol 3-phosphate. Second, the mitochondrial outer membrane enzyme glycerol-3-phosphate acyltransferase esterifies an acyl-group to the sn-1 position of sn-glycerol 3-phosphate to form 1-acyl-sn-glycerol 3-phosphate (lysophosphatidic acid or LPA). Third, the enzyme 1-acyl-sn-glycerol-3-phosphate acyltransferase converts LPA into phosphatidic acid (PA or 1,2-diacyl-sn-glycerol 3-phosphate) by esterifying an acyl-group to the sn-2 position of the glycerol backbone. PA is then transferred to the inner mitochondrial membrane to continue cardiolipin synthesis. Fourth, magnesium-dependent phosphatidate cytidylyltransferase catalyzes the conversion of PA into CDP-diacylglycerol. Fifth, CDP-diacylglycerol--glycerol-3-phosphate 3-phosphatidyltransferase synthesizes phosphatidylglycerophosphate (PGP). Sixth, phosphatidylglycerophosphatase and protein-tyrosine phosphatase dephosphorylates PGP to form phosphatidylglycerol (PG). Last, cardiolipin synthase catalyzes the synthesis of cardiolipin by transferring a phosphatidyl group from a second CDP-diacylglycerol to PG. It requires a divalent metal cation cofactor.

Reactions among these elements
1. Dihydroxyacetone phosphate + NADH => Glycerol 3-phosphate + NAD; catalyst: Glycerol-3-phosphate dehydrogenase [NAD(+)], cytoplasmic (GPD1)
2. Isotetradecanoyl-CoA + Glycerol 3-phosphate => Coenzyme A + LysoPA(i-14:0/0:0); catalyst: Glycerol-3-phosphate acyltransferase (GPAM)
3. LysoPA(i-14:0/0:0) + Isotetradecanoyl-CoA => PA(i-14:0/i-14:0) + Coenzyme A; catalyst: 1-Acyl-sn-glycerol-3-phosphate acyltransferase epsilon (AGPAT5)
4. Cytidine triphosphate + PA(i-14:0/i-14:0) => Pyrophosphate + CDP-DG(i-14:0/i-14:0); catalyst: Phosphatidate cytidylyltransferase 2 (CDS2)
5. CDP-DG(i-14:0/i-14:0) + Glycerol 3-phosphate => PGP(i-14:0/i-14:0) + Cytidine monophosphate; catalyst: CDP-diacylglycerol--glycerol-3-phosphate 3-phosphatidyltransferase, mitochondrial (PGS1)

Proteins
Glycerol-3-phosphate dehydrogenase [NAD(+)], cytoplasmic (GPD1, P21695); 1-Acyl-sn-glycerol-3-phosphate acyltransferase epsilon (AGPAT5, Q9NUQ2); Phosphatidate cytidylyltransferase 2 (CDS2, O95674); CDP-diacylglycerol--glycerol-3-phosphate 3-phosphatidyltransferase, mitochondrial (PGS1, Q32NB8); Phosphatidylglycerophosphatase and protein-tyrosine phosphatase 1 (PTPMT1, Q8WUK0); Cardiolipin synthase (CRLS1, Q9UJA2); Glycerol-3-phosphate acyltransferase

Genes in the diagram
GPAM

Metabolites
CDP-DG(24:0/24:0); CDP-DG(i-14:0/i-14:0); Coenzyme A; Cytidine monophosphate; Cytidine triphosphate; Dihydroxyacetone phosphate; Glycerol 3-phosphate; Hydrogen Ion; Isotetradecanoyl-CoA; LysoPA(i-14:0/0:0); NAD; NADH; PA(i-14:0/i-14:0); PG(16:0/16:0); PGP(i-14:0/i-14:0); Phosphate; Pyrophosphate; Water

References
PMID 16678169, PMID 21173190, PMID 22409430, PMID 16460752